A KEGG organism pathway
Organism: Streptococcus pneumoniae SPN994039 (serotype 3) (Prokaryotes > Bacteria > Bacilli > Streptococcus)
Genes are placed on KEGG's reference pathway by orthology. The organism may not use every step.

[Reaction sequence 1 (genes listed for only part of it)]
1. CO2 + D-Ribulose 1,5-bisphosphate => 3-Phospho-D-glycerate. Reaction R00024. No gene is listed for this step.
2. 3-Phospho-D-glycerate => 3-Phospho-D-glyceroyl phosphate. ATP + 3-Phospho-D-glycerate <=> ADP + 3-Phospho-D-glyceroyl phosphate (R01512, EC 2.7.2.3). Catalysed by phosphoglycerate kinase: pgk (SPN994039_04550).
3. 3-Phospho-D-glyceroyl phosphate => D-Glyceraldehyde 3-phosphate. D-Glyceraldehyde 3-phosphate + Orthophosphate + NAD+ <=> 3-Phospho-D-glyceroyl phosphate + NADH + H+ (R01061, EC 1.2.1.12). Catalysed by glyceraldehyde 3-phosphate dehydrogenase (phosphorylating): plr (SPN994039_17650).
4. D-Glyceraldehyde 3-phosphate <=> Glycerone phosphate (R01015, EC 5.3.1.1). Catalysed by triosephosphate isomerase (TIM): tpi (SPN994039_13720).
5. D-Glyceraldehyde 3-phosphate + Glycerone phosphate => D-Fructose 1,6-bisphosphate. D-Fructose 1,6-bisphosphate <=> Glycerone phosphate + D-Glyceraldehyde 3-phosphate (R01068, EC 4.1.2.13). Catalysed by fructose-bisphosphate aldolase, class II: fba (SPN994039_05440).
6. D-Fructose 1,6-bisphosphate => D-Fructose 6-phosphate. Reaction R00762. No gene is listed for this step.
7. D-Fructose 6-phosphate + D-Glyceraldehyde 3-phosphate <=> D-Erythrose 4-phosphate + D-Xylulose 5-phosphate (R01067, EC 2.2.1.1). Catalysed by transketolase: SPN994039_09470, SPN994039_09480, SPN994039_14060, tkt (SPN994039_17810), SPN994039_18730, SPN994039_18740.
8. D-Erythrose 4-phosphate + Glycerone phosphate => Sedoheptulose 1,7-bisphosphate. Sedoheptulose 1,7-bisphosphate <=> Glycerone phosphate + D-Erythrose 4-phosphate (R01829, EC 4.1.2.13). Catalysed by fructose-bisphosphate aldolase, class II: fba.
9. From the product of step 7: D-Erythrose 4-phosphate + D-Fructose 6-phosphate => Sedoheptulose 7-phosphate + D-Glyceraldehyde 3-phosphate. Reaction R08575. No gene is listed for this step.
10. From the product of step 8: Sedoheptulose 1,7-bisphosphate => Sedoheptulose 7-phosphate. Reaction R01845. No gene is listed for this step.
11. Sedoheptulose 7-phosphate + D-Glyceraldehyde 3-phosphate <=> D-Ribose 5-phosphate + D-Xylulose 5-phosphate (R01641, EC 2.2.1.1). Catalysed by transketolase: SPN994039_09470, SPN994039_09480, SPN994039_14060, tkt, SPN994039_18730, SPN994039_18740.
12. D-Ribose 5-phosphate <=> D-Ribulose 5-phosphate (R01056, EC 5.3.1.6). Catalysed by ribose 5-phosphate isomerase A: rpiA (SPN994039_07330).
13. From the product of step 11: D-Xylulose 5-phosphate => D-Ribulose 5-phosphate. D-Ribulose 5-phosphate <=> D-Xylulose 5-phosphate (R01529, EC 5.1.3.1). Catalysed by ribulose-phosphate 3-epimerase: rpe (SPN994039_17350).
14. D-Ribulose 5-phosphate => D-Ribulose 1,5-bisphosphate. Reaction R01523. No gene is listed for this step.

[Further reactions]
- Phosphoenolpyruvate => Oxaloacetate. Orthophosphate + Oxaloacetate <=> H2O + Phosphoenolpyruvate + CO2 (R00345, EC 4.1.1.31). Catalysed by phosphoenolpyruvate carboxylase: ppc (SPN994039_09690).

This pathway is Carbon fixation in photosynthetic organisms - Streptococcus pneumoniae SPN994039 (serotype 3).
KEGG pathway spno00710
Class: Metabolism > Energy metabolism
